SRR9275541.asm1 (Gibbons-Lab/2021_microbiome_course_data): Nicotinate and nicotinamide metabolism
Organism: an organism or community that the file does not name
3 reactions and 2 genes.
The model file names no subsystems; reactions are grouped by the subsystem or pathway that their identifiers have in BiGG, VMH, KEGG or MetaCyc, so a group may be only a fragment of its pathway.

1. L-aspartate oxidase (ASPO2), EC 1.4.1.21
   L-Aspartate + Nicotinamide adenine dinucleotide -> 2 H+ + Iminoaspartate + Nicotinamide adenine dinucleotide - reduced  (cytosol)
   Genes: k141_136_64 or k141_159_60

2. L-aspartate oxidase (ASPO2y), EC 1.4.1.21
   L-Aspartate + Nicotinamide adenine dinucleotide phosphate -> 2 H+ + Iminoaspartate + Nicotinamide adenine dinucleotide phosphate - reduced  (cytosol)
   Genes: k141_136_64 or k141_159_60

3. NAPRTase (rev) (NAPRT), EC 2.4.2.11
   H+ + Nicotinate + 5-Phospho-alpha-D-ribose 1-diphosphate <-> Nicotinate D-ribonucleotide + Diphosphate  (cytosol)